Citric Acid Cycle in an organism or community that the file does not name
Subsystem of carve_LBmedium_Btheta (inestm28/BioinformaticsDissertation2022), a genome-scale metabolic model of an organism or community that the file does not name. It holds 9 reactions and 15 genes.
The model file names no subsystems; reactions are grouped by the subsystem or pathway that their identifiers have in BiGG, VMH, KEGG or MetaCyc, so a group may be only a fragment of its pathway.

reaction | equation | compartment | EC | gene rule | PMID
FUM: Fumarase | Fumarate + H2O <-> L-Malate | cytosol | 4.2.1.2 | WP_008759583.1 | -
MDH: Malate dehydrogenase | L-Malate + NAD+ <-> H+ + NADH + Oxaloacetate | cytosol | 1.1.1.299, 1.1.1.37 | WP_008760830.1 or WP_008763609.1 | -
CS: Citrate synthase | Acetyl-CoA + H2O + Oxaloacetate -> Citrate + CoA + H+ | cytosol | 2.3.3.1, 2.3.3.16, 2.3.3.3 | WP_008766471.1 | -
ACONT: Aconitate hydratase | Citrate <-> Isocitrate | cytosol | 4.2.1.3 | WP_011108124.1 | -
ICDHyr: Isocitrate dehydrogenase (NADP) | Isocitrate + NADP+ <-> 2-Oxoglutarate + CO2 + NADPH | cytosol | 1.1.1.42 | WP_011108123.1 | -
AKGDH: 2-Oxogluterate dehydrogenase | 2-Oxoglutarate + CoA + NAD+ -> CO2 + NADH + Succinyl-CoA | cytosol | 1.2.1.52, 1.2.4.2, 1.8.1.4, 2.3.1.61 | WP_008766155.1 or WP_011108698.1 or (WP_008766153.1 and WP_011108698.1) or (WP_008766155.1 and WP_011108698.1) | -
SUCOAS: Succinyl-CoA synthetase (ADP-forming) | ATP + CoA + Succinate <-> ADP + Phosphate + Succinyl-CoA | cytosol | 6.2.1.5 | WP_008767431.1 or (WP_008765646.1 and WP_008765647.1) | -
KGD2: MNXR84838 | 2-Oxoglutarate + CoA + 2 Oxidized ferredoxin -> CO2 + 2 Reduced ferredoxin + H+ + Succinyl-CoA | cytosol | - | WP_011108505.1 and WP_011108506.1 | -
OXGDC: 2 oxoglutarate decarboxylase | 2-Oxoglutarate + H+ -> CO2 + Succinic semialdehyde | cytosol | 4.1.1.71 | WP_008766783.1 | -

Genes: WP_011108124.1, WP_008766155.1, WP_011108698.1, WP_008766153.1, WP_008766471.1, WP_008759583.1, WP_011108123.1, WP_011108505.1, WP_011108506.1, WP_008760830.1, WP_008763609.1, WP_008766783.1, WP_008767431.1, WP_008765646.1, WP_008765647.1